Fructose and mannose metabolism in Pseudomonas aeruginosa PA45
Subsystem of AGORA2 Pseudomonas aeruginosa PA45, a genome-scale metabolic model of Pseudomonas aeruginosa PA45, version 2.01. It holds 19 reactions and 35 genes.
Reactions are grouped by the subsystem they have in other AGORA2 strains.

reaction | equation | compartment | EC | gene rule | PMID
ETLPT: ATP:erythritol 4-phosphotransferase | ATP + Erythritol <-> ADP + D-Erythritol 4-phosphate | cytoplasm | - | WP_003092161.1 or WP_003113886.1 or H734_RS14265 or H734_RS14280 or WP_003087165.1 | -
FBA2: D-Fructose 1-Phosphate D-Glyceraldehyde-3-Phosphate-Lyase | D-Fructose 1-phosphate <-> Dihydroxyacetone phosphate + D-Glyceraldehyde | cytoplasm | 4.1.2.13 | H734_RS29740 | -
RMPA: Rhamnulose-1-phosphate aldolase | L-Rhamnulose 1-phosphate <-> Dihydroxyacetone phosphate + (S)-lactaldehyde | cytoplasm | 4.1.2.19 | H734_RS14435 | -
TRIOK: Triokinase | ATP + D-Glyceraldehyde -> ADP + Glyceraldehyde 3-phosphate + H+ | cytoplasm | 2.7.1.28 | H734_RS00580 | -
FBP26: Fructose-2, 6-Bisphosphate 2-Phosphatase | beta-D-fructofuranose 2,6-bisphosphate(4-) + H2O -> D-Fructose 6-phosphate + phosphate | cytoplasm | 3.1.3.46 | WP_003106611.1 | -
ADP1P: ADP:D-fructose-6-phosphate 1-phosphotransferase | ADP + D-Fructose 6-phosphate <-> AMP + D-Fructose 1,6-bisphosphate + H+ | cytoplasm | - | WP_003450278.1 or H734_RS05160 | -
F6PE4PL: D-Fructose-6-phosphate D-erythrose-4-phosphate-lyase | D-Fructose 6-phosphate + phosphate -> Acetyl phosphate + D-Erythrose 4-phosphate + H2O | cytoplasm | 4.1.2.22 | H734_RS14435 | -
M1PD: mannitol-1-phosphate 5-dehydrogenase | D-Mannitol 1-phosphate + NAD+ <-> D-Fructose 6-phosphate + H+ + NADH | cytoplasm | 1.1.1.17 | - | -
MAN6PI: Mannose-6-Phosphate Isomerase | D-Mannose 6-phosphate <-> D-Fructose 6-phosphate | cytoplasm | 5.3.1.8 | H734_RS26225 or H734_RS14100 or H734_RS13895 or H734_RS08055 or H734_RS06770 | -
FK: Fucokinase | ATP + L-fucose -> ADP + L-Fucose 1-phosphate + H+ | cytoplasm | 2.7.1.52 | WP_003119535.1 or H734_RS14150 | -
MAN1PT2: Mannose-1-Phosphate Guanylyltransferase (GDP) | GDP + H+ + D-Mannose 1-phosphate -> GDP-alpha-D-mannose(2-) + phosphate | cytoplasm | 2.7.7.22 | H734_RS06770 or H734_RS26225 or H734_RS14100 or H734_RS06770 or H734_RS26225 or H734_RS14100 | -
ALGD: GDP-D-mannose:NAD+ 6-oxidoreductase | GDP-alpha-D-mannose(2-) + H2O + 2 NAD+ <-> GDP-D-mannuronate + 3 H+ + 2 NADH | cytoplasm | 1.1.1.132 | WP_003110461.1 or H734_RS14045 or WP_003110461.1 or H734_RS14045 | -
GMAND: GDP-D-Mannose Dehydratase | GDP-alpha-D-mannose(2-) -> GDP-4-dehydro-6-deoxy-alpha-D-mannose(2-) + H2O | cytoplasm | 4.2.1.47 | H734_RS26230 or H734_RS26235 or WP_003096890.1 | -
MANAD_D: D-mannitol dehydrogenase | D-Mannitol + NAD+ <-> D-Fructose + H+ + NADH | cytoplasm | 1.1.1.67, 1.1.1.11 | H734_RS07315 | -
HEX7: Hexokinase (D-Fructose:ATP) | ATP + D-Fructose -> ADP + D-Fructose 6-phosphate + H+ | cytoplasm | 2.7.1.1, 2.7.1.4 | H734_RS07325 or WP_003106865.1 | -
XYLI2: xylose isomerase | D-glucose <-> D-Fructose | cytoplasm | 5.3.1.5 | WP_003100194.1 or H734_RS22460 | -
MNLOR: mannitol:NAD+ 1-oxidoreductase | D-Mannitol + NAD+ <-> H+ + D-Mannose + NADH | cytoplasm | - | WP_003105368.1 | -
PMANM: Phosphomannomutase | D-Mannose 1-phosphate <-> D-Mannose 6-phosphate | cytoplasm | 5.4.2.8 | H734_RS25550 or WP_003457877.1 or H734_RS10905 | -
SCALDOR: salicylaldehyde:NAD+ oxidoreductase | H2O + NAD+ + Salicylaldehyde <-> 2 H+ + NADH + Salicylic acid, o-Hydroxybenzoic acid | cytoplasm | - | H734_RS12875 or WP_003111187.1 or H734_RS11900 | -